One subsystem of Generated by homology with MetaCyc database (JunGeng/Microbiota-D3), a genome-scale metabolic model of Eggerthella lenta DSM 2243: 3 reactions and 3 genes.

1. 2,3-bisphosphoglycerate-independent phosphoglycerate mutase;2,3-bisphosphoglycerate-dependent phosphoglycerate mutase;cofactor-independent phosphoglycerate mutase, EC 5.4.2.12
   2-phospho-D-glycerate <-> 3-phospho-D-glycerate  (system)
   Genes: WP_015760784.1

2. enolase;phosphoglycerate enolase;phosphopyruvate hydratase, EC 4.2.1.11
   2-phospho-D-glycerate <-> phosphoenolpyruvate + H2O  (system)
   Genes: WP_009609339.1

3. pyruvate kinase, EC 2.7.1.40
   ADP + phosphoenolpyruvate + H+ -> ATP + pyruvate  (system)
   Genes: pyk [WP_015760401.1]

Subsystem: Entner-Doudoroff pathway III (semi-phosphorylative)